Nitrogen metabolism in Corynebacterium urealyticum DSM 7109
Subsystem of KBase model GCF_000069945.1, a genome-scale metabolic model of Corynebacterium urealyticum DSM 7109. It holds 3 reactions and 2 genes.
The model file names no subsystems; reactions are grouped by the subsystem or pathway that their identifiers have in BiGG, VMH, KEGG or MetaCyc, so a group may be only a fragment of its pathway.

1. carbonate hydro-lyase (carbon-dioxide-forming), EC 4.2.1.1
   H+ + H2CO3 ⇌ H2O + CO2  (cytosol)
   Genes: CU_RS08430
   KEGG R00132

2. nitric oxide, NAD(P)H2:oxygen oxidoreductase, EC 1.14.12.17
   NADH + 2 O2 + 2 NO ⇌ NAD + H+ + 2 Nitrate  (cytosol)
   Genes: CU_RS08480
   KEGG R05724

3. nitric oxide, NADPH2:oxygen oxidoreductase, EC 1.14.12.17
   NADPH + 2 O2 + 2 NO ⇌ NADP + H+ + 2 Nitrate  (cytosol)
   Genes: CU_RS08480
   KEGG R05725